Serratia_liquefaciens_S45_bc45__testmultiplegenomes_RAST_fbamodel_SEED_model (TheMEMOLab/SalmonMicrobialGenomeAtlas_SMGA): Transport (part 3 of 3)
Organism: Serratia liquefaciens
204 reactions and 409 genes.
The model file names no subsystems; reactions are grouped by the subsystem or pathway that their identifiers have in BiGG, VMH, KEGG or MetaCyc, so a group may be only a fragment of its pathway.

127. Hypoxanthine ion-coupled transport (rxn05201_c0)
   H+ [extracellular_0] + HYXN [extracellular_0] <=> H+ [cytosol_0] + HYXN [cytosol_0]
   Genes: Serratia_liquefaciens_S45_bc45__testmultiplegenomes.RAST.CDS.2424

128. sulfoacetate transport via ABC system (rxn05656_c0)
   H2O [cytosol_0] + ATP [cytosol_0] + Sulfoacetate [extracellular_0] => ADP [cytosol_0] + Phosphate [cytosol_0] + H+ [cytosol_0] + Sulfoacetate [cytosol_0]
   Genes: Serratia_liquefaciens_S45_bc45__testmultiplegenomes.RAST.CDS.5486 or Serratia_liquefaciens_S45_bc45__testmultiplegenomes.RAST.CDS.398 or Serratia_liquefaciens_S45_bc45__testmultiplegenomes.RAST.CDS.5489 or Serratia_liquefaciens_S45_bc45__testmultiplegenomes.RAST.CDS.5490

129. L fucose transport via proton symport (rxn05691_c0)
   H+ [extracellular_0] + L-Fucose [extracellular_0] <=> H+ [cytosol_0] + L-Fucose [cytosol_0]
   Genes: Serratia_liquefaciens_S45_bc45__testmultiplegenomes.RAST.CDS.1285

130. thiosulfate transport via ABC system (rxn05176_c0), EC 3.6.3.25, 7.3.2.d
   H2O [cytosol_0] + ATP [cytosol_0] + H2S2O3 [extracellular_0] => ADP [cytosol_0] + Phosphate [cytosol_0] + H+ [cytosol_0] + H2S2O3 [cytosol_0]
   Genes: Serratia_liquefaciens_S45_bc45__testmultiplegenomes.RAST.CDS.3387 or Serratia_liquefaciens_S45_bc45__testmultiplegenomes.RAST.CDS.3384

131. maltohexaose transport via ABC system (periplasm) (rxn08869_c0)
   H2O [cytosol_0] + ATP [cytosol_0] + Maltohexaose [extracellular_0] => ADP [cytosol_0] + Phosphate [cytosol_0] + H+ [cytosol_0] + Maltohexaose [cytosol_0]
   Genes: Serratia_liquefaciens_S45_bc45__testmultiplegenomes.RAST.CDS.2385 or (Serratia_liquefaciens_S45_bc45__testmultiplegenomes.RAST.CDS.2384 or Serratia_liquefaciens_S45_bc45__testmultiplegenomes.RAST.CDS.4533)

132. Cyanate transport via proton symport (periplasm) (rxn08278_c0)
   H+ [extracellular_0] + Cyanate [extracellular_0] <=> H+ [cytosol_0] + Cyanate [cytosol_0]
   Genes: Serratia_liquefaciens_S45_bc45__testmultiplegenomes.RAST.CDS.1818

133. TYRt6 (rxn05301_c0), EC 2.A.3.1.-
   H+ [extracellular_0] + L-Tyrosine [extracellular_0] <=> H+ [cytosol_0] + L-Tyrosine [cytosol_0]
   Genes: Serratia_liquefaciens_S45_bc45__testmultiplegenomes.RAST.CDS.2774 or Serratia_liquefaciens_S45_bc45__testmultiplegenomes.RAST.CDS.3594

134. potassium transport out via proton antiport (rxn05596_c0), EC 2.A.37.-.-
   H+ [extracellular_0] + K+ [cytosol_0] => H+ [cytosol_0] + K+ [extracellular_0]
   Genes: Serratia_liquefaciens_S45_bc45__testmultiplegenomes.RAST.CDS.2292 or Serratia_liquefaciens_S45_bc45__testmultiplegenomes.RAST.CDS.1191

135. ABC type manganese permease complex (rxn05149_c0), EC 3.6.3.35, 3.A.1.15.-, 7.2.2.c
   H2O [cytosol_0] + ATP [cytosol_0] + Mn2+ [extracellular_0] => ADP [cytosol_0] + Phosphate [cytosol_0] + Mn2+ [cytosol_0] + H+ [cytosol_0]
   Genes: Serratia_liquefaciens_S45_bc45__testmultiplegenomes.RAST.CDS.4978 and Serratia_liquefaciens_S45_bc45__testmultiplegenomes.RAST.CDS.4980 and Serratia_liquefaciens_S45_bc45__testmultiplegenomes.RAST.CDS.4981 and Serratia_liquefaciens_S45_bc45__testmultiplegenomes.RAST.CDS.4979

136. Vitamin ABC transport (rxn05187_c0)
   H2O [cytosol_0] + ATP [cytosol_0] + Vitamin B12 [extracellular_0] => ADP [cytosol_0] + Phosphate [cytosol_0] + H+ [cytosol_0] + Vitamin B12 [cytosol_0]
   Genes: Serratia_liquefaciens_S45_bc45__testmultiplegenomes.RAST.CDS.1118 or Serratia_liquefaciens_S45_bc45__testmultiplegenomes.RAST.CDS.4955 or Serratia_liquefaciens_S45_bc45__testmultiplegenomes.RAST.CDS.4953

137. choline transport via proton symport (periplasm) (rxn08213_c0)
   H+ [extracellular_0] + Choline [extracellular_0] <=> H+ [cytosol_0] + Choline [cytosol_0]
   Genes: Serratia_liquefaciens_S45_bc45__testmultiplegenomes.RAST.CDS.272 or Serratia_liquefaciens_S45_bc45__testmultiplegenomes.RAST.CDS.2845

138. methanesulfonate transport via ABC system (rxn05621_c0)
   H2O [cytosol_0] + ATP [cytosol_0] + methanesulfonate [extracellular_0] => ADP [cytosol_0] + Phosphate [cytosol_0] + H+ [cytosol_0] + methanesulfonate [cytosol_0]
   Genes: Serratia_liquefaciens_S45_bc45__testmultiplegenomes.RAST.CDS.5486 or Serratia_liquefaciens_S45_bc45__testmultiplegenomes.RAST.CDS.398 or Serratia_liquefaciens_S45_bc45__testmultiplegenomes.RAST.CDS.5489 or Serratia_liquefaciens_S45_bc45__testmultiplegenomes.RAST.CDS.5490

139. Uracil permease (rxn05197_c0), EC 2.A.40.-.-
   H+ [extracellular_0] + Uracil [extracellular_0] <=> H+ [cytosol_0] + Uracil [cytosol_0]
   Genes: (Serratia_liquefaciens_S45_bc45__testmultiplegenomes.RAST.CDS.2740 or Serratia_liquefaciens_S45_bc45__testmultiplegenomes.RAST.CDS.1007) or Serratia_liquefaciens_S45_bc45__testmultiplegenomes.RAST.CDS.5378 or Serratia_liquefaciens_S45_bc45__testmultiplegenomes.RAST.CDS.3306 or Serratia_liquefaciens_S45_bc45__testmultiplegenomes.RAST.CDS.3306

140. ATP phosphohydrolase polar amino acid importing (rxn05155_c0), EC 3.6.3.21, 7.4.2.1
   H2O [cytosol_0] + ATP [cytosol_0] + L-Glutamine [extracellular_0] => ADP [cytosol_0] + Phosphate [cytosol_0] + L-Glutamine [cytosol_0] + H+ [cytosol_0]
   Genes: (Serratia_liquefaciens_S45_bc45__testmultiplegenomes.RAST.CDS.313 or Serratia_liquefaciens_S45_bc45__testmultiplegenomes.RAST.CDS.982 or Serratia_liquefaciens_S45_bc45__testmultiplegenomes.RAST.CDS.1084 or Serratia_liquefaciens_S45_bc45__testmultiplegenomes.RAST.CDS.983) or (Serratia_liquefaciens_S45_bc45__testmultiplegenomes.RAST.CDS.1082 or Serratia_liquefaciens_S45_bc45__testmultiplegenomes.RAST.CDS.311) or Serratia_liquefaciens_S45_bc45__testmultiplegenomes.RAST.CDS.312

141. L-glutamine reversible transport via proton symport (rxn09678_c0)
   H+ [extracellular_0] + L-Glutamine [extracellular_0] <=> H+ [cytosol_0] + L-Glutamine [cytosol_0]
   Genes: unknown gene

142. Octadecanoate transport via proton symport (rxn10161_c0)
   H+ [extracellular_0] + ocdca [extracellular_0] <=> H+ [cytosol_0] + ocdca [cytosol_0]
   Genes: Serratia_liquefaciens_S45_bc45__testmultiplegenomes.RAST.CDS.3480

143. Methanol diffusion (rxn10570_c0)
   Methanol [extracellular_0] <=> Methanol [cytosol_0]
   Genes: unknown gene

144. Potassium uptake (rxn05206_c0), EC 1.A.1.-.-
   K+ [cytosol_0] => K+ [extracellular_0]
   Genes: Serratia_liquefaciens_S45_bc45__testmultiplegenomes.RAST.CDS.4523 or Serratia_liquefaciens_S45_bc45__testmultiplegenomes.RAST.CDS.314

145. thymine transport in/out via proton symport (rxn05659_c0)
   H+ [extracellular_0] + Thymine [extracellular_0] <=> H+ [cytosol_0] + Thymine [cytosol_0]
   Genes: Serratia_liquefaciens_S45_bc45__testmultiplegenomes.RAST.CDS.5378

146. Lactose transport via proton symport (periplasm) (rxn08781_c0)
   H+ [extracellular_0] + LACT [extracellular_0] <=> H+ [cytosol_0] + LACT [cytosol_0]
   Genes: Serratia_liquefaciens_S45_bc45__testmultiplegenomes.RAST.CDS.3900

147. thiamine transport via ABC system (rxn05177_c0), EC 7.6.2.p
   H2O [cytosol_0] + ATP [cytosol_0] + Thiamin [extracellular_0] => ADP [cytosol_0] + Phosphate [cytosol_0] + H+ [cytosol_0] + Thiamin [cytosol_0]
   Genes: (Serratia_liquefaciens_S45_bc45__testmultiplegenomes.RAST.CDS.1169 or Serratia_liquefaciens_S45_bc45__testmultiplegenomes.RAST.CDS.1168) and Serratia_liquefaciens_S45_bc45__testmultiplegenomes.RAST.CDS.1171 and Serratia_liquefaciens_S45_bc45__testmultiplegenomes.RAST.CDS.1170

148. PHEt6 (rxn05306_c0), EC 2.A.3.1.-
   L-Phenylalanine [extracellular_0] + H+ [extracellular_0] <=> L-Phenylalanine [cytosol_0] + H+ [cytosol_0]
   Genes: Serratia_liquefaciens_S45_bc45__testmultiplegenomes.RAST.CDS.2774 and (Serratia_liquefaciens_S45_bc45__testmultiplegenomes.RAST.CDS.4175 or Serratia_liquefaciens_S45_bc45__testmultiplegenomes.RAST.CDS.4174)

149. Myo inositol transporter 1 (rxn05593_c0)
   H+ [extracellular_0] + L-Inositol [extracellular_0] <=> H+ [cytosol_0] + L-Inositol [cytosol_0]
   Genes: Serratia_liquefaciens_S45_bc45__testmultiplegenomes.RAST.CDS.2178

150. adenine transport in via proton symport (rxn05491_c0)
   H+ [extracellular_0] + Adenine [extracellular_0] <=> H+ [cytosol_0] + Adenine [cytosol_0]
   Genes: Serratia_liquefaciens_S45_bc45__testmultiplegenomes.RAST.CDS.1912

151. L-cystine transport via ABC system (rxn10415_c0), EC 3.A.1.3.-
   H2O [cytosol_0] + ATP [cytosol_0] + L-Cystine [extracellular_0] <=> ADP [cytosol_0] + Phosphate [cytosol_0] + H+ [cytosol_0] + L-Cystine [cytosol_0]
   Genes: Serratia_liquefaciens_S45_bc45__testmultiplegenomes.RAST.CDS.4060 or Serratia_liquefaciens_S45_bc45__testmultiplegenomes.RAST.CDS.4059 or Serratia_liquefaciens_S45_bc45__testmultiplegenomes.RAST.CDS.4061

152. Reduced glutathione via ABC system (periplasm) (rxn08676_c0), EC 7.4.2.i
   H2O [cytosol_0] + ATP [cytosol_0] + GSH [extracellular_0] => ADP [cytosol_0] + Phosphate [cytosol_0] + GSH [cytosol_0] + H+ [cytosol_0]
   Genes: Serratia_liquefaciens_S45_bc45__testmultiplegenomes.RAST.CDS.235 or Serratia_liquefaciens_S45_bc45__testmultiplegenomes.RAST.CDS.234 or Serratia_liquefaciens_S45_bc45__testmultiplegenomes.RAST.CDS.238 or (Serratia_liquefaciens_S45_bc45__testmultiplegenomes.RAST.CDS.237 or Serratia_liquefaciens_S45_bc45__testmultiplegenomes.RAST.CDS.236)

153. Adenosylcobalamin transport via ABC system (periplasm) (rxn08070_c0), EC 3.6.3.33
   H2O [cytosol_0] + ATP [cytosol_0] + Calomide [extracellular_0] => ADP [cytosol_0] + Phosphate [cytosol_0] + H+ [cytosol_0] + Calomide [cytosol_0]
   Genes: Serratia_liquefaciens_S45_bc45__testmultiplegenomes.RAST.CDS.4955 or Serratia_liquefaciens_S45_bc45__testmultiplegenomes.RAST.CDS.1118 or Serratia_liquefaciens_S45_bc45__testmultiplegenomes.RAST.CDS.4953

154. D-alanyl-D-alanine (DalaDala) transport via ABC system (periplasm) (rxn08098_c0), EC 3.6.3.23
   H2O [cytosol_0] + ATP [cytosol_0] + Ala-Ala [extracellular_0] => ADP [cytosol_0] + Phosphate [cytosol_0] + H+ [cytosol_0] + Ala-Ala [cytosol_0]
   Genes: Serratia_liquefaciens_S45_bc45__testmultiplegenomes.RAST.CDS.1782 or Serratia_liquefaciens_S45_bc45__testmultiplegenomes.RAST.CDS.1780 or Serratia_liquefaciens_S45_bc45__testmultiplegenomes.RAST.CDS.1784 or Serratia_liquefaciens_S45_bc45__testmultiplegenomes.RAST.CDS.1783 or Serratia_liquefaciens_S45_bc45__testmultiplegenomes.RAST.CDS.1781

155. Chlorideproton antiport (rxn08233_c0)
   H+ [extracellular_0] + 2 Cl- [cytosol_0] => H+ [cytosol_0] + 2 Cl- [extracellular_0]
   Genes: Serratia_liquefaciens_S45_bc45__testmultiplegenomes.RAST.CDS.1122

156. enterochelin transport (secretion) (rxn08508_c0)
   H+ [extracellular_0] + Enterobactin [cytosol_0] <=> H+ [cytosol_0] + Enterobactin [extracellular_0]
   Genes: Serratia_liquefaciens_S45_bc45__testmultiplegenomes.RAST.CDS.3428

157. riboflavin transport in via proton symport (rxn05645_c0)
   H+ [extracellular_0] + Riboflavin [extracellular_0] <=> Riboflavin [cytosol_0] + H+ [cytosol_0]
   Genes: unknown gene

158. Pyridoxal transport (rxn12666_c0)
   Pyridoxal [extracellular_0] <=> Pyridoxal [cytosol_0]
   Genes: unknown gene

159. folate transport via proton simport (rxn05255_c0)
   H+ [extracellular_0] + Folate [extracellular_0] <=> H+ [cytosol_0] + Folate [cytosol_0]
   Genes: unknown gene

160. Biotin uptake (rxn09693_c0)
   BIOT [extracellular_0] + H+ [extracellular_0] <=> H+ [cytosol_0] + BIOT [cytosol_0]
   Genes: unknown gene

161. S adenosylmethionine permease SAM3 (rxn09696_c0)
   H+ [extracellular_0] + S-Adenosyl-L-methionine [extracellular_0] <=> S-Adenosyl-L-methionine [cytosol_0] + H+ [cytosol_0]
   Genes: unknown gene

162. L-cysteine reversible transport via proton symport (rxn09690_c0)
   H+ [extracellular_0] + L-Cysteine [extracellular_0] <=> L-Cysteine [cytosol_0] + H+ [cytosol_0]
   Genes: unknown gene

163. Nicotinate transport Plasma membrane (rxn05310_c0)
   Niacin [extracellular_0] <=> Niacin [cytosol_0]
   Genes: unknown gene

164. THRt2 (rxn05300_c0)
   L-Threonine [extracellular_0] + H+ [extracellular_0] <=> L-Threonine [cytosol_0] + H+ [cytosol_0]
   Genes: unknown gene

165. formate dehydrogenase (quinone-8: 2 protons) (rxn10114_c0), EC 1.2.2.1
   Formate [cytosol_0] + 3 H+ [cytosol_0] + Ubiquinone-8 [cytosol_0] => CO2 [cytosol_0] + 2 H+ [extracellular_0] + Ubiquinol-8 [cytosol_0]
   Genes: Serratia_liquefaciens_S45_bc45__testmultiplegenomes.RAST.CDS.1838 and (Serratia_liquefaciens_S45_bc45__testmultiplegenomes.RAST.CDS.1839 or Serratia_liquefaciens_S45_bc45__testmultiplegenomes.RAST.CDS.1840) and Serratia_liquefaciens_S45_bc45__testmultiplegenomes.RAST.CDS.4626 and Serratia_liquefaciens_S45_bc45__testmultiplegenomes.RAST.CDS.1837

166. Copper transporting ATPase (rxn05528_c0), EC 3.6.3.-, 3.6.3.4, 3.A.3.-.-
   H2O [cytosol_0] + ATP [cytosol_0] + Cu2+ [cytosol_0] => ADP [cytosol_0] + Phosphate [cytosol_0] + Cu2+ [extracellular_0] + H+ [cytosol_0]
   Genes: Serratia_liquefaciens_S45_bc45__testmultiplegenomes.RAST.CDS.5196 or Serratia_liquefaciens_S45_bc45__testmultiplegenomes.RAST.CDS.1708 or Serratia_liquefaciens_S45_bc45__testmultiplegenomes.RAST.CDS.746 or Serratia_liquefaciens_S45_bc45__testmultiplegenomes.RAST.CDS.4429

167. Copper transport via ABC system (rxn10481_c0)
   H2O [cytosol_0] + ATP [cytosol_0] + Cu2+ [extracellular_0] => ADP [cytosol_0] + Phosphate [cytosol_0] + Cu2+ [cytosol_0] + H+ [cytosol_0]
   Genes: Serratia_liquefaciens_S45_bc45__testmultiplegenomes.RAST.CDS.746 or Serratia_liquefaciens_S45_bc45__testmultiplegenomes.RAST.CDS.4429 or Serratia_liquefaciens_S45_bc45__testmultiplegenomes.RAST.CDS.5196 or Serratia_liquefaciens_S45_bc45__testmultiplegenomes.RAST.CDS.1708

168. formate transport in via proton symport (rxn05559_c0)
   Formate [extracellular_0] + H+ [extracellular_0] <=> Formate [cytosol_0] + H+ [cytosol_0]
   Genes: Serratia_liquefaciens_S45_bc45__testmultiplegenomes.RAST.CDS.75 or Serratia_liquefaciens_S45_bc45__testmultiplegenomes.RAST.CDS.3438

169. TRANS-RXN-213.ce (rxn27362_c0)
   Formate [cytosol_0] + Oxalate [extracellular_0] <=> Formate [extracellular_0] + Oxalate [cytosol_0]
   Genes: Serratia_liquefaciens_S45_bc45__testmultiplegenomes.RAST.CDS.3450

170. 4-Hydroxybenzoate transport via proton symport (rxn12549_c0)
   H+ [extracellular_0] + 4-Hydroxybenzoate [extracellular_0] <=> H+ [cytosol_0] + 4-Hydroxybenzoate [cytosol_0]
   Genes: Serratia_liquefaciens_S45_bc45__testmultiplegenomes.RAST.CDS.2855 or Serratia_liquefaciens_S45_bc45__testmultiplegenomes.RAST.CDS.1096 or Serratia_liquefaciens_S45_bc45__testmultiplegenomes.RAST.CDS.677 or Serratia_liquefaciens_S45_bc45__testmultiplegenomes.RAST.CDS.3223 or Serratia_liquefaciens_S45_bc45__testmultiplegenomes.RAST.CDS.2997

171. Transport of 4 hydroxybenzoate (rxn29120_c0)
   H+ [extracellular_0] + 4-Hydroxybenzoate [cytosol_0] => H+ [cytosol_0] + 4-Hydroxybenzoate [extracellular_0]
   Genes: Serratia_liquefaciens_S45_bc45__testmultiplegenomes.RAST.CDS.2465 or Serratia_liquefaciens_S45_bc45__testmultiplegenomes.RAST.CDS.2466

172. Na plus Proline L symporter (rxn05221_c0)
   L-Proline [extracellular_0] + Na+ [extracellular_0] <=> L-Proline [cytosol_0] + Na+ [cytosol_0]
   Genes: Serratia_liquefaciens_S45_bc45__testmultiplegenomes.RAST.CDS.4065

173. L-proline transport via diffusion (extracellular to periplasm) (rxn09193_c0)
   L-Proline [cytosol_0] => L-Proline [extracellular_0]
   Genes: Serratia_liquefaciens_S45_bc45__testmultiplegenomes.RAST.CDS.5323 or Serratia_liquefaciens_S45_bc45__testmultiplegenomes.RAST.CDS.2390 or Serratia_liquefaciens_S45_bc45__testmultiplegenomes.RAST.CDS.1224

174. nonpolar amino acid transporting ATPase (rxn05165_c0), EC 3.6.3.22
   H2O [cytosol_0] + ATP [cytosol_0] + L-Proline [extracellular_0] => ADP [cytosol_0] + Phosphate [cytosol_0] + H+ [cytosol_0] + L-Proline [cytosol_0]
   Genes: Serratia_liquefaciens_S45_bc45__testmultiplegenomes.RAST.CDS.3081 or Serratia_liquefaciens_S45_bc45__testmultiplegenomes.RAST.CDS.3080 or Serratia_liquefaciens_S45_bc45__testmultiplegenomes.RAST.CDS.1100 or Serratia_liquefaciens_S45_bc45__testmultiplegenomes.RAST.CDS.1101 or (Serratia_liquefaciens_S45_bc45__testmultiplegenomes.RAST.CDS.3079 or Serratia_liquefaciens_S45_bc45__testmultiplegenomes.RAST.CDS.3078) or Serratia_liquefaciens_S45_bc45__testmultiplegenomes.RAST.CDS.1102

175. L-proline transport in via proton symport (rxn05638_c0)
   H+ [cytosol_0] + L-Proline [cytosol_0] => H+ [extracellular_0] + L-Proline [extracellular_0]
   Genes: (Serratia_liquefaciens_S45_bc45__testmultiplegenomes.RAST.CDS.1224 or Serratia_liquefaciens_S45_bc45__testmultiplegenomes.RAST.CDS.5323 or Serratia_liquefaciens_S45_bc45__testmultiplegenomes.RAST.CDS.2390) or Serratia_liquefaciens_S45_bc45__testmultiplegenomes.RAST.CDS.859

176. Lysine/Cadaverine antiporter (periplasm) (rxn08187_c0)
   L-Lysine [extracellular_0] + H+ [extracellular_0] + Cadaverine [cytosol_0] <=> L-Lysine [cytosol_0] + H+ [cytosol_0] + Cadaverine [extracellular_0]
   Genes: Serratia_liquefaciens_S45_bc45__testmultiplegenomes.RAST.CDS.3044

177. L-lysine transport in via proton symport (periplasm) (rxn08854_c0)
   L-Lysine [extracellular_0] + H+ [extracellular_0] <=> L-Lysine [cytosol_0] + H+ [cytosol_0]
   Genes: Serratia_liquefaciens_S45_bc45__testmultiplegenomes.RAST.CDS.3668

178. L lysine transport out via proton antiport reversible (rxn05305_c0)
   L-Lysine [cytosol_0] + H+ [extracellular_0] => L-Lysine [extracellular_0] + H+ [cytosol_0]
   Genes: Serratia_liquefaciens_S45_bc45__testmultiplegenomes.RAST.CDS.437 or Serratia_liquefaciens_S45_bc45__testmultiplegenomes.RAST.CDS.1847 or Serratia_liquefaciens_S45_bc45__testmultiplegenomes.RAST.CDS.2284 or Serratia_liquefaciens_S45_bc45__testmultiplegenomes.RAST.CDS.1362 or Serratia_liquefaciens_S45_bc45__testmultiplegenomes.RAST.CDS.337 or Serratia_liquefaciens_S45_bc45__testmultiplegenomes.RAST.CDS.3317

179. ATP phosphohydrolase polar amino acid importing (rxn05151_c0), EC 3.6.3.21
   H2O [cytosol_0] + ATP [cytosol_0] + L-Lysine [extracellular_0] => ADP [cytosol_0] + Phosphate [cytosol_0] + L-Lysine [cytosol_0] + H+ [cytosol_0]
   Genes: (Serratia_liquefaciens_S45_bc45__testmultiplegenomes.RAST.CDS.3537 or Serratia_liquefaciens_S45_bc45__testmultiplegenomes.RAST.CDS.4675) or (Serratia_liquefaciens_S45_bc45__testmultiplegenomes.RAST.CDS.3536 or Serratia_liquefaciens_S45_bc45__testmultiplegenomes.RAST.CDS.4676) or Serratia_liquefaciens_S45_bc45__testmultiplegenomes.RAST.CDS.3539 or (Serratia_liquefaciens_S45_bc45__testmultiplegenomes.RAST.CDS.3538 or Serratia_liquefaciens_S45_bc45__testmultiplegenomes.RAST.CDS.4674)

180. Na plus glutamate symport (rxn05298_c0)
   L-Glutamate [extracellular_0] + Na+ [extracellular_0] <=> L-Glutamate [cytosol_0] + Na+ [cytosol_0]
   Genes: Serratia_liquefaciens_S45_bc45__testmultiplegenomes.RAST.CDS.1975

181. GLUt2 (rxn05297_c0)
   L-Glutamate [cytosol_0] + H+ [cytosol_0] => L-Glutamate [extracellular_0] + H+ [extracellular_0]
   Genes: Serratia_liquefaciens_S45_bc45__testmultiplegenomes.RAST.CDS.1604 or Serratia_liquefaciens_S45_bc45__testmultiplegenomes.RAST.CDS.1604

182. ATP phosphohydrolase polar amino acid importing (rxn05146_c0), EC 3.6.3.21
   H2O [cytosol_0] + ATP [cytosol_0] + L-Glutamate [extracellular_0] => ADP [cytosol_0] + Phosphate [cytosol_0] + L-Glutamate [cytosol_0] + H+ [cytosol_0]
   Genes: Serratia_liquefaciens_S45_bc45__testmultiplegenomes.RAST.CDS.635 or Serratia_liquefaciens_S45_bc45__testmultiplegenomes.RAST.CDS.633 or Serratia_liquefaciens_S45_bc45__testmultiplegenomes.RAST.CDS.634 or Serratia_liquefaciens_S45_bc45__testmultiplegenomes.RAST.CDS.632

183. nonpolar amino acid transporting ATPase (rxn05161_c0), EC 3.6.3.22
   H2O [cytosol_0] + ATP [cytosol_0] + L-Leucine [extracellular_0] => ADP [cytosol_0] + Phosphate [cytosol_0] + H+ [cytosol_0] + L-Leucine [cytosol_0]
   Genes: Serratia_liquefaciens_S45_bc45__testmultiplegenomes.RAST.CDS.1682 or Serratia_liquefaciens_S45_bc45__testmultiplegenomes.RAST.CDS.1681 or Serratia_liquefaciens_S45_bc45__testmultiplegenomes.RAST.CDS.1684 or Serratia_liquefaciens_S45_bc45__testmultiplegenomes.RAST.CDS.1971 or Serratia_liquefaciens_S45_bc45__testmultiplegenomes.RAST.CDS.1685 or Serratia_liquefaciens_S45_bc45__testmultiplegenomes.RAST.CDS.4497 or Serratia_liquefaciens_S45_bc45__testmultiplegenomes.RAST.CDS.4498 or Serratia_liquefaciens_S45_bc45__testmultiplegenomes.RAST.CDS.1683 or Serratia_liquefaciens_S45_bc45__testmultiplegenomes.RAST.CDS.1680

184. L-leucine transport in via proton antiport (vacuolar) (rxn13339_c0)
   H+ [extracellular_0] + L-Leucine [cytosol_0] <=> H+ [cytosol_0] + L-Leucine [extracellular_0]
   Genes: Serratia_liquefaciens_S45_bc45__testmultiplegenomes.RAST.CDS.2638

185. Branched chain amino acid:H+ symporter (Leucine) (rxn05243_c0)
   L-Leucine [extracellular_0] + H+ [extracellular_0] => H+ [cytosol_0] + L-Leucine [cytosol_0]
   Genes: unknown gene

186. nonpolar amino acid transporting ATPase (rxn05219_c0), EC 3.6.3.22
   H2O [cytosol_0] + ATP [cytosol_0] + L-Methionine [extracellular_0] => ADP [cytosol_0] + Phosphate [cytosol_0] + L-Methionine [cytosol_0] + H+ [cytosol_0]
   Genes: ((Serratia_liquefaciens_S45_bc45__testmultiplegenomes.RAST.CDS.3058 or Serratia_liquefaciens_S45_bc45__testmultiplegenomes.RAST.CDS.56 or Serratia_liquefaciens_S45_bc45__testmultiplegenomes.RAST.CDS.55 or Serratia_liquefaciens_S45_bc45__testmultiplegenomes.RAST.CDS.425 or Serratia_liquefaciens_S45_bc45__testmultiplegenomes.RAST.CDS.5144) and (Serratia_liquefaciens_S45_bc45__testmultiplegenomes.RAST.CDS.3059 or Serratia_liquefaciens_S45_bc45__testmultiplegenomes.RAST.CDS.424)) or (Serratia_liquefaciens_S45_bc45__testmultiplegenomes.RAST.CDS.3060 or Serratia_liquefaciens_S45_bc45__testmultiplegenomes.RAST.CDS.423)

187. L-methionine transport out via proton antiport (rxn05615_c0)
   L-Methionine [cytosol_0] + H+ [extracellular_0] <=> L-Methionine [extracellular_0] + H+ [cytosol_0]
   Genes: Serratia_liquefaciens_S45_bc45__testmultiplegenomes.RAST.CDS.2638

188. L-methionine reversible transport via proton symport (rxn09672_c0)
   H+ [extracellular_0] + L-Methionine [extracellular_0] => L-Methionine [cytosol_0] + H+ [cytosol_0]
   Genes: unknown gene

189. zinc transport via ABC system (rxn05150_c0), EC 3.A.1.15.-, 7.2.2.s
   H2O [cytosol_0] + ATP [cytosol_0] + Zn2+ [extracellular_0] => ADP [cytosol_0] + Phosphate [cytosol_0] + Zn2+ [cytosol_0] + H+ [cytosol_0]
   Genes: (Serratia_liquefaciens_S45_bc45__testmultiplegenomes.RAST.CDS.4234 or Serratia_liquefaciens_S45_bc45__testmultiplegenomes.RAST.CDS.778) or (Serratia_liquefaciens_S45_bc45__testmultiplegenomes.RAST.CDS.4232 or Serratia_liquefaciens_S45_bc45__testmultiplegenomes.RAST.CDS.779) or (Serratia_liquefaciens_S45_bc45__testmultiplegenomes.RAST.CDS.780 or Serratia_liquefaciens_S45_bc45__testmultiplegenomes.RAST.CDS.4233)

190. ZN2t4 (rxn05315_c0)
   Zn2+ [cytosol_0] + H+ [extracellular_0] + K+ [extracellular_0] <=> Zn2+ [extracellular_0] + H+ [cytosol_0] + K+ [cytosol_0]
   Genes: Serratia_liquefaciens_S45_bc45__testmultiplegenomes.RAST.CDS.556

191. spermidine transport via ABC system (rxn05175_c0), EC 3.6.3.31
   H2O [cytosol_0] + ATP [cytosol_0] + Spermidine [extracellular_0] => ADP [cytosol_0] + Phosphate [cytosol_0] + H+ [cytosol_0] + Spermidine [cytosol_0]
   Genes: Serratia_liquefaciens_S45_bc45__testmultiplegenomes.RAST.CDS.128 and Serratia_liquefaciens_S45_bc45__testmultiplegenomes.RAST.CDS.127 and Serratia_liquefaciens_S45_bc45__testmultiplegenomes.RAST.CDS.129

192. spermidine transport in via proton antiport (rxn05652_c0)
   H+ [extracellular_0] + Spermidine [cytosol_0] <=> H+ [cytosol_0] + Spermidine [extracellular_0]
   Genes: Serratia_liquefaciens_S45_bc45__testmultiplegenomes.RAST.CDS.4243 or Serratia_liquefaciens_S45_bc45__testmultiplegenomes.RAST.CDS.4244

193. Pantothenate sodium symporter (periplasm) (rxn09165_c0)
   PAN [extracellular_0] + Na+ [extracellular_0] <=> PAN [cytosol_0] + Na+ [cytosol_0]
   Genes: Serratia_liquefaciens_S45_bc45__testmultiplegenomes.RAST.CDS.2436

194. Pantothenate reversible transport via proton symport (rxn05308_c0)
   PAN [cytosol_0] + H+ [cytosol_0] => H+ [extracellular_0] + PAN [extracellular_0]
   Genes: unknown gene

195. Mg2 plus importing ATPase (rxn08924_c0), EC 3.6.3.2, 7.2.2.m
   H2O [cytosol_0] + ATP [cytosol_0] + Mg [extracellular_0] => ADP [cytosol_0] + Phosphate [cytosol_0] + H+ [cytosol_0] + Mg [cytosol_0]
   Genes: unknown gene

196. magnesium transport in/out via permease (no H+) (rxn05616_c0), EC 1.A.35.-.-
   Mg [cytosol_0] <=> Mg [extracellular_0]
   Genes: Serratia_liquefaciens_S45_bc45__testmultiplegenomes.RAST.CDS.4421 or Serratia_liquefaciens_S45_bc45__testmultiplegenomes.RAST.CDS.4422 or Serratia_liquefaciens_S45_bc45__testmultiplegenomes.RAST.CDS.157 or Serratia_liquefaciens_S45_bc45__testmultiplegenomes.RAST.CDS.4491 or Serratia_liquefaciens_S45_bc45__testmultiplegenomes.RAST.CDS.1732

197. Na+/malate symporter (rxn05207_c0)
   L-Malate [extracellular_0] + Na+ [extracellular_0] <=> L-Malate [cytosol_0] + Na+ [cytosol_0]
   Genes: Serratia_liquefaciens_S45_bc45__testmultiplegenomes.RAST.CDS.1164

198. Maltose permease MAL31 (rxn05605_c0), EC 2.A.56.-.-
   H+ [cytosol_0] + L-Malate [cytosol_0] => H+ [extracellular_0] + L-Malate [extracellular_0]
   Genes: (Serratia_liquefaciens_S45_bc45__testmultiplegenomes.RAST.CDS.3085 or Serratia_liquefaciens_S45_bc45__testmultiplegenomes.RAST.CDS.5020) or Serratia_liquefaciens_S45_bc45__testmultiplegenomes.RAST.CDS.1044 or Serratia_liquefaciens_S45_bc45__testmultiplegenomes.RAST.CDS.1164 or Serratia_liquefaciens_S45_bc45__testmultiplegenomes.RAST.CDS.1585

199. nonpolar amino acid transporting ATPase (rxn05179_c0), EC 3.6.3.22
   H2O [cytosol_0] + ATP [cytosol_0] + L-Isoleucine [extracellular_0] => ADP [cytosol_0] + Phosphate [cytosol_0] + H+ [cytosol_0] + L-Isoleucine [cytosol_0]
   Genes: Serratia_liquefaciens_S45_bc45__testmultiplegenomes.RAST.CDS.1682 or Serratia_liquefaciens_S45_bc45__testmultiplegenomes.RAST.CDS.1681 or Serratia_liquefaciens_S45_bc45__testmultiplegenomes.RAST.CDS.1684 or Serratia_liquefaciens_S45_bc45__testmultiplegenomes.RAST.CDS.1683 or Serratia_liquefaciens_S45_bc45__testmultiplegenomes.RAST.CDS.1971 or Serratia_liquefaciens_S45_bc45__testmultiplegenomes.RAST.CDS.1680

200. L-isoleucine transport in via proton antiport (vacuolar) (rxn13321_c0)
   H+ [extracellular_0] + L-Isoleucine [cytosol_0] <=> H+ [cytosol_0] + L-Isoleucine [extracellular_0]
   Genes: Serratia_liquefaciens_S45_bc45__testmultiplegenomes.RAST.CDS.2638

201. Branched chain amino acid:H+ symporter (Isoleucine) (rxn05244_c0)
   H+ [extracellular_0] + L-Isoleucine [extracellular_0] => L-Isoleucine [cytosol_0] + H+ [cytosol_0]
   Genes: unknown gene

202. nonpolar amino acid transporting ATPase (rxn05168_c0), EC 3.6.3.22
   H2O [cytosol_0] + ATP [cytosol_0] + L-Valine [extracellular_0] => ADP [cytosol_0] + Phosphate [cytosol_0] + H+ [cytosol_0] + L-Valine [cytosol_0]
   Genes: Serratia_liquefaciens_S45_bc45__testmultiplegenomes.RAST.CDS.1682 or Serratia_liquefaciens_S45_bc45__testmultiplegenomes.RAST.CDS.1681 or Serratia_liquefaciens_S45_bc45__testmultiplegenomes.RAST.CDS.1684 or Serratia_liquefaciens_S45_bc45__testmultiplegenomes.RAST.CDS.1683 or Serratia_liquefaciens_S45_bc45__testmultiplegenomes.RAST.CDS.1971 or Serratia_liquefaciens_S45_bc45__testmultiplegenomes.RAST.CDS.1680

203. L-valine:proton antiport (rxn44043_c0)
   H+ [extracellular_0] + L-Valine [cytosol_0] <=> H+ [cytosol_0] + L-Valine [extracellular_0]
   Genes: Serratia_liquefaciens_S45_bc45__testmultiplegenomes.RAST.CDS.2638

204. L-valine transport in via proton symport (rxn05669_c0)
   L-Valine [extracellular_0] + H+ [extracellular_0] => L-Valine [cytosol_0] + H+ [cytosol_0]
   Genes: unknown gene